Tyrosine metabolism in Enterococcus faecium E2883
Subsystem of AGORA2 Enterococcus faecium E2883, a genome-scale metabolic model of Enterococcus faecium E2883, version 2.01. It holds 5 reactions and 9 genes.

- L-dopa + H+ => CO2 + Dopamine in the cytosol. 3-Hydroxy-L-Tyrosine Carboxy-Lyase (EC 4.1.1.28), encoded by 1138922.3.10.peg or 1138922.3.68.peg. MetaNetX MNXR94896.
- NAD+ + Prephenate => 3-(4-hydroxyphenyl)pyruvate + CO2 + NADH in the cytosol. prephenate dehydrogenase (EC 1.3.1.12), encoded by 1138922.3.1267_15.peg. MetaNetX MNXR4402.
- 2-Oxoglutarate + L-tyrosine <=> 3-(4-hydroxyphenyl)pyruvate + L-glutamate in the cytosol. Tyrosine Transaminase (EC 2.6.1.1, 2.6.1.5, 2.6.1.57, 2.6.1.9), encoded by 1138922.3.145_18.peg or 1138922.3.1502_21.peg or 1138922.3.1665_21.peg or 1138922.3.2128_21.peg or 1138922.3.217_21.peg. KEGG R00734; MetaNetX MNXR105000.
- NADP+ + Prephenate => 3-(4-hydroxyphenyl)pyruvate + CO2 + NADPH in the cytosol. PrephenateNADP+ oxidoreductase(decarboxylating) (EC 1.3.1.13), encoded by OKK_RS11875. MetaNetX MNXR4403.
- H+ + L-tyrosine => CO2 + Tyramine in the cytosol. L-Tyrosine Carboxy-Lyase (EC 4.1.1.25, 4.1.1.28), encoded by 1138922.3.10.peg or 1138922.3.68.peg. KEGG R00736; MetaNetX MNXR104990.